Pathway: D-Amino acid metabolism - Burkholderia multivorans ATCC BAA-247
KEGG pathway bmul00470
Organism: Burkholderia multivorans ATCC BAA-247 (Prokaryotes > Bacteria > Betaproteobacteria > Burkholderia)
Projected from a reference pathway through KEGG orthologs, so not all of it need apply to this organism.
Class: Metabolism > Metabolism of other amino acids

Hydroxyproline degradation, trans-4-hydroxy-L-proline => 2-oxoglutarate (module M00948, complete in this genome):
1) Hydroxyproline <=> cis-4-Hydroxy-D-proline (R03296, EC 5.1.1.8). Catalysed by 4-hydroxyproline epimerase: NP80_4167.
2) cis-4-Hydroxy-D-proline => 1-Pyrroline-4-hydroxy-2-carboxylate. cis-4-Hydroxy-D-proline + Acceptor <=> 1-Pyrroline-4-hydroxy-2-carboxylate + Reduced acceptor (R11428, EC 1.5.99.-). Catalysed by D-hydroxyproline dehydrogenase subunit beta: NP80_4168; D-hydroxyproline dehydrogenase subunit alpha: NP80_4170; D-hydroxyproline dehydrogenase subunit gamma: NP80_4169, NP80_5685.
3) 1-Pyrroline-4-hydroxy-2-carboxylate => 2,5-Dioxopentanoate. 1-Pyrroline-4-hydroxy-2-carboxylate + H2O <=> 2,5-Dioxopentanoate + Ammonia (R02280, EC 3.5.4.22). Catalysed by 1-pyrroline-4-hydroxy-2-carboxylate deaminase: NP80_5680.
4) 2,5-Dioxopentanoate => 2-Oxoglutarate. 2,5-Dioxopentanoate + NADP+ + H2O <=> 2-Oxoglutarate + NADPH + H+ (R00264, EC 1.2.1.26). Catalysed by 2,5-dioxopentanoate dehydrogenase: NP80_4165, NP80_5150.

D-Arginine racemization, D-arginine => L-arginine (module M00947, partly present):
1) D-Arginine => 5-Guanidino-2-oxopentanoate. Reaction R11018. No gene is listed for this step.
2) 5-Guanidino-2-oxopentanoate => L-Arginine. 5-Guanidino-2-oxopentanoate + NADH + H+ + Ammonia <=> L-Arginine + NAD+ + H2O (R11031, EC 1.4.1.25). Catalysed by L-arginine dehydrogenase: NP80_860. Alternatively: 5-Guanidino-2-oxopentanoate + NADPH + H+ + Ammonia <=> L-Arginine + NADP+ + H2O (R11032, EC 1.4.1.25). Catalysed by L-arginine dehydrogenase: NP80_860.

Further reactions:
* D-Ornithine <=> 5-Amino-2-oxopentanoic acid. D-Ornithine + 2-Oxo acid <=> 5-Amino-2-oxopentanoic acid + D-Amino acid (R02459, EC 2.6.1.21). Catalysed by D-alanine transaminase: NP80_3006.
* D-Arginine <=> 5-Guanidino-2-oxopentanoate. D-Arginine + 2-Oxo acid <=> 5-Guanidino-2-oxopentanoate + D-Amino acid (R02924, EC 2.6.1.21). Catalysed by D-alanine transaminase: NP80_3006.
* L-Arginine <=> D-Arginine (R00567, EC 5.1.1.10). Catalysed by amino-acid racemase: NP80_2262.
* L-Alanine <=> D-Alanine (R00401, EC 5.1.1.1). Catalysed by alanine racemase: alr (NP80_4116), alr (NP80_2097).
* D-Alanine <=> Pyruvate. D-Alanine + 2-Oxoglutarate <=> Pyruvate + D-Glutamate (R01148, EC 2.6.1.21). Catalysed by D-alanine transaminase: NP80_3006.
* D-Alanine => D-Alanyl-D-alanine. ATP + 2 D-Alanine <=> ADP + Orthophosphate + D-Alanyl-D-alanine (R01150, EC 6.3.2.4). Catalysed by D-alanine-D-alanine ligase: NP80_599.
* D-Alanine <=> Pyruvate. D-Amino acid + Pyruvate <=> 2-Oxo acid + D-Alanine (R01344, EC 2.6.1.21). Catalysed by D-alanine transaminase: NP80_3006.
* L-Glutamine <=> D-Glutamine (R00579, EC 5.1.1.10). Catalysed by amino-acid racemase: NP80_2262.
* D-Glutamine => D-Glutamate. D-Glutamine + H2O <=> D-Glutamate + Ammonia (R01579, EC 3.5.1.2, 3.5.1.38). Catalysed by glutaminase: glsA (NP80_4867); glutamin-(asparagin-)ase: ansB (NP80_1014).
* D-Glutamate => UDP-N-acetylmuramoyl-L-alanyl-D-glutamate. ATP + UDP-N-acetylmuramoyl-L-alanine + D-Glutamate <=> ADP + Orthophosphate + UDP-N-acetylmuramoyl-L-alanyl-D-glutamate (R02783, EC 6.3.2.9). Catalysed by UDP-N-acetylmuramoylalanine--D-glutamate ligase: murD (NP80_595).
* L-Glutamate <=> D-Glutamate (R00260, EC 5.1.1.3). Catalysed by glutamate racemase: murI (NP80_2312).
* L-Serine <=> D-Serine (R00589, EC 5.1.1.10). Catalysed by amino-acid racemase: NP80_2262.
* D-Serine <=> Pyruvate. D-Serine <=> Pyruvate + Ammonia (R00221, EC 4.3.1.18). Catalysed by D-serine dehydratase: NP80_2875.
* L-Ornithine <=> D-Ornithine (R00672, EC 5.1.1.10). Catalysed by amino-acid racemase: NP80_2262.
* D-Phenylalanine => Phenylpyruvate. D-Phenylalanine + H2O + Quinone <=> Phenylpyruvate + Ammonia + Hydroquinone (R01374, EC 1.4.5.1). Catalysed by D-amino-acid dehydrogenase: NP80_1015, NP80_1165, NP80_450.
* D-Phenylalanine <=> Phenylpyruvate. D-Phenylalanine + 2-Oxoglutarate <=> Phenylpyruvate + D-Glutamate (R01582, EC 2.6.1.21). Catalysed by D-alanine transaminase: NP80_3006.
* L-Cysteine <=> D-Cysteine (R00903, EC 5.1.1.10). Catalysed by amino-acid racemase: NP80_2262.
* L-Proline <=> D-Proline (R01255, EC 5.1.1.4). Catalysed by proline racemase: NP80_4358.
* LL-2,6-Diaminoheptanedioate <=> meso-2,6-Diaminoheptanedioate (R02735, EC 5.1.1.7). Catalysed by diaminopimelate epimerase: dapF (NP80_2).
* meso-2,6-Diaminoheptanedioate => L-Lysine. meso-2,6-Diaminoheptanedioate <=> L-Lysine + CO2 (R00451, EC 4.1.1.20). Catalysed by diaminopimelate decarboxylase: lysA (NP80_4813).
* L-Lysine <=> D-Lysine (R00460, EC 5.1.1.10). Catalysed by amino-acid racemase: NP80_2262.
* D-Lysine => 6-Amino-2-oxohexanoate. D-Lysine + 2-Oxo acid <=> 6-Amino-2-oxohexanoate + D-Amino acid (R02851, EC 2.6.1.21). Catalysed by D-alanine transaminase: NP80_3006.

Modules complete in this genome:
* Hydroxyproline degradation, trans-4-hydroxy-L-proline => 2-oxoglutarate (M00948)
